Pathway: Tryptophan metabolism - Alteromonas sp. RW2A1
KEGG pathway altr00380
Organism: Alteromonas sp. RW2A1 (Prokaryotes > Bacteria > other Gammaproteobacteria > Alteromonas)
Derived from the reference map by orthology, which does not show that the pathway is active here.
Class: Metabolism > Amino acid metabolism

## Reactions
* L-Tryptophan => L-Formylkynurenine. L-Tryptophan + Oxygen <=> L-Formylkynurenine (R00678, EC 1.13.11.11). Catalysed by tryptophan 2,3-dioxygenase: BM528_09445.
* 3-Hydroxy-L-kynurenine => 3-Hydroxyanthranilate. 3-Hydroxy-L-kynurenine + H2O <=> 3-Hydroxyanthranilate + L-Alanine (R02668, EC 3.7.1.3). Catalysed by kynureninase: BM528_06420.
* 3-Hydroxyanthranilate => Cinnavalininate. 2 3-Hydroxyanthranilate + 4 Oxygen <=> Cinnavalininate + 2 Superoxide + 2 Hydrogen peroxide + 2 H+ (R02670, EC 1.11.1.21). Catalysed by catalase-peroxidase: BM528_01670, BM528_01675, BM528_12495, BM528_15015.
* Indole-3-acetaldehyde => Indole-3-acetate. Indole-3-acetaldehyde + NAD+ + H2O <=> Indole-3-acetate + NADH + H+ (R02678, EC 1.2.1.3). Catalysed by aldehyde dehydrogenase (NAD+): BM528_02540.
* (Indol-3-yl)acetamide => Indole-3-acetate. (Indol-3-yl)acetamide + H2O <=> Indole-3-acetate + Ammonia (R03096, EC 3.5.1.4). Catalysed by amidase: BM528_06675, BM528_17255.
* L-Formylkynurenine => Formylanthranilate. L-Formylkynurenine + H2O <=> Formylanthranilate + L-Alanine (R03936, EC 3.7.1.3). Catalysed by kynureninase: BM528_06420.
* L-Kynurenine => Anthranilate. L-Kynurenine + H2O <=> Anthranilate + L-Alanine (R00987, EC 3.7.1.3). Catalysed by kynureninase: BM528_06420.
* 2-Oxoadipate => Glutaryl-CoA. 2-Oxoadipate + CoA + NAD+ <=> Glutaryl-CoA + CO2 + NADH + H+ (R01933, EC 1.2.1.-). Catalysed by dihydrolipoyl dehydrogenase: BM528_13820; 2-oxoglutarate dehydrogenase E2 component (dihydrolipoamide succinyltransferase): BM528_10275.
* Crotonoyl-CoA => (S)-3-Hydroxybutanoyl-CoA. (S)-3-Hydroxybutanoyl-CoA <=> Crotonoyl-CoA + H2O (R03026, EC 4.2.1.17). Catalysed by 3-hydroxyacyl-CoA dehydrogenase / enoyl-CoA hydratase / 3-hydroxybutyryl-CoA epimerase: BM528_08410; 3-hydroxyacyl-CoA dehydrogenase / enoyl-CoA hydratase / 3-hydroxybutyryl-CoA epimerase / enoyl-CoA isomerase: BM528_02755.
* (S)-3-Hydroxybutanoyl-CoA => Acetoacetyl-CoA. (S)-3-Hydroxybutanoyl-CoA + NAD+ <=> Acetoacetyl-CoA + NADH + H+ (R01975, EC 1.1.1.35). Catalysed by 3-hydroxyacyl-CoA dehydrogenase / enoyl-CoA hydratase / 3-hydroxybutyryl-CoA epimerase: BM528_08410; 3-hydroxyacyl-CoA dehydrogenase / enoyl-CoA hydratase / 3-hydroxybutyryl-CoA epimerase / enoyl-CoA isomerase: BM528_02755.
* Acetoacetyl-CoA => Acetyl-CoA. 2 Acetyl-CoA <=> CoA + Acetoacetyl-CoA (R00238, EC 2.3.1.9). Catalysed by acetyl-CoA C-acetyltransferase: BM528_06430.
* 5-Hydroxyindoleacetaldehyde => 5-Hydroxyindoleacetate. 5-Hydroxyindoleacetaldehyde + NAD+ + H2O <=> 5-Hydroxyindoleacetate + H+ + NADH (R04903, EC 1.2.1.3). Catalysed by aldehyde dehydrogenase (NAD+): BM528_02540.
